A KEGG organism pathway
Organism: Pseudomonas putida NBRC 14164 (Prokaryotes > Bacteria > other Gammaproteobacteria > Pseudomonas)
Projected from a reference pathway through KEGG orthologs, so not all of it need apply to this organism.

## Genes
* ppiA (PP4_12800): peptidyl-prolyl cis-trans isomerase A [K03767; EC 5.2.1.8]

This pathway is Viral life cycle - HIV-1 - Pseudomonas putida NBRC 14164.
KEGG pathway ppun03250
Class: Genetic Information Processing > Information processing in viruses
